One subsystem of SRR9206118.asm1 (Gibbons-Lab/2021_microbiome_course_data), a genome-scale metabolic model of an organism or community that the file does not name: 5 reactions and 3 genes.
The model file names no subsystems; reactions are grouped by the subsystem or pathway that their identifiers have in BiGG, VMH, KEGG or MetaCyc, so a group may be only a fragment of its pathway.

- Adenosine 5'-phosphosulfate + Reduced thioredoxin -> AMP + 2 H+ + Sulfite + Oxidized thioredoxin in the cytosol. Adenosine 5'-phosphosulfate reductase; (EC 1.8.4.10), encoded by k141_111_31 or k141_39_45.
- Reduced FMN + O2 + Taurine -> Aminoacetaldehyde + FMN C17H19N4O9P + H2O + H+ + Sulfite in the cytosol. FMNH2 dependent monooxygenase, no gene assigned.
- Aminoacetaldehyde + H2O + NAD+ <-> Glycine + 2 H+ + NADH in the cytosol. Aminoacetaldehyde oxidation, no gene assigned.
- Methanethiol + 3 H2O + 3 NADP+ <-> 4 H+ + Methanesulfonate + 3 NADPH in the cytosol. Metanesulfonate reductase  NADPH2 (EC 1.8.2.2), no gene assigned.
- 2 H+ [periplasm] + 3 Menaquinol 8 [cytosol] + Sulfite [periplasm] -> 3 H2O [periplasm] + Hydrogen sulfide [periplasm] + 3 Menaquinone 8 [cytosol]. Sulfite reductase (menaquinol) periplasmic, encoded by k141_107_74.

Genes: k141_111_31, k141_39_45, k141_107_74

Subsystem: Sulfur metabolism